AGORA2 Mycobacterium abscessus 47J26: Benzoate degradation
Organism: Mycobacterium abscessus 47J26
3 reactions and 5 genes.
Reactions are grouped by the subsystem they have in other AGORA2 strains.

1. 4-oxalocrotonate tautomerase (2HMCOXT), EC 5.3.2.6
   2-Hydroxymuconate <-> 4-Oxalocrotonate  (cytoplasm)
   Genes: MAB47J26_RS07205

2. 3-oxoadipate enol-lactone hydrolase (OXOAEL), EC 3.1.1.24
   5-Oxo-4,5-dihydrofuran-2-acetate + H2O -> 3-Oxoadipate + H+  (cytoplasm)
   Genes: MAB47J26_RS06445 or MAB47J26_RS23415 or MAB47J26_RS23405

3. 2-Carboxy-2,5-dihydro-5-oxofuran-2-acetate lyase (decyclizing) (PCAB), EC 5.5.1.2
   2-Carboxy-2,5-dihydro-5-oxofuran-2-acetate <-> 3-Carboxy-cis,cis-muconate + H+  (cytoplasm)
   Genes: MAB47J26_RS06695

Genes: MAB47J26_RS07205, MAB47J26_RS06445, MAB47J26_RS23415, MAB47J26_RS23405, MAB47J26_RS06695